Luo2022 - iLJ1162-genome-scale metabolic network Shewanella oneidensis MR-1 (matthew169169/aivc): Phenylalanine, tyrosine and tryptophan biosynthesis
Organism: Shewanella oneidensis MR-1
20 reactions and 22 genes.
The model file names no subsystems; reactions are grouped by the subsystem or pathway that their identifiers have in BiGG, VMH, KEGG or MetaCyc, so a group may be only a fragment of its pathway.

- ATP + Shikimate => ADP + H+ + 3-phosphoshikimate in the cytosol. ATP:shikimate 3-phosphotransferase (EC 2.7.1.71), encoded by SO_0286.
- Phosphoenolpyruvate + 3-phosphoshikimate <=> Phosphate + 5-O--1-Carboxyvinyl-3-phosphoshikimate in the cytosol. Phosphoenolpyruvate 3 phosphoshikimate 5 O 1 carboxyvinyl transferase (EC 2.5.1.19), encoded by SO_2404.
- 5-O--1-Carboxyvinyl-3-phosphoshikimate => Phosphate + Chorismate in the cytosol. 5 O 1 Carboxyvinyl 3 phosphoshikimate phosphate lyase chorismate forming (EC 4.2.3.5), encoded by SO_3079.
- L-Glutamine + Chorismate => Pyruvate + L-Glutamate + H+ + Anthranilate in the cytosol. Chorismate pyruvate-lyase (amino-accepting) (EC 4.1.3.27), encoded by SO_3020 and SO_3019 and SO_2221.
- Anthranilate + PRPP => PPi + H+ + N-5-phosphoribosyl-anthranilate in the cytosol. N 5 Phospho D ribosylanthranilate pyrophosphate phosphoribosyl transferase (EC 2.4.2.18), encoded by SO_3021.
- N-5-phosphoribosyl-anthranilate <=> 1-(2-carboxyphenylamino)-1-deoxyribulose 5-phosphate in the cytosol. N-(5-Phospho-beta-D-ribosyl)anthranilate ketol-isomerase (EC 5.3.1.24), encoded by SO_3022.
- H+ + 1-(2-carboxyphenylamino)-1-deoxyribulose 5-phosphate => H2O + CO2 + Indoleglycerol phosphate in the cytosol. 1 2 Carboxyphenylamino 1 deoxy D ribulose 5 phosphate carboxy lyasecyclizing (EC 4.1.1.48), encoded by SO_3022.
- Indoleglycerol phosphate <=> Glyceraldehyde3-phosphate + indol in the cytosol. 1S 2R 1 C indol 3 ylglycerol 3 phosphate D glyceraldehyde 3 phosphate lyase (EC 4.2.1.20), encoded by SO_3023 and SO_3024 and SO_2587 and SO_4208.
- L-Serine + indol => H2O + L-Tryptophan in the cytosol. L serine hydro lyase adding indole L tryptophan forming (EC 4.2.1.20), encoded by SO_3024 and SO_3023 and SO_4208 and SO_2587.
- NH3 + Chorismate => H2O + Pyruvate + H+ + Anthranilate in the cytosol. chorismate pyruvate lyase amino accepting anthranilate forming (EC 4.1.3.27), encoded by SO_3020 and SO_3019 and SO_2221.
- Chorismate => Prephenate in the cytosol. Chorismate pyruvatemutase (EC 5.4.99.5), encoded by SO_1362.
- NAD + Prephenate => NADH + CO2 + p-hydroxyphenylpyruvate in the cytosol. Prephenate:NAD+ oxidoreductase(decarboxylating) (EC 1.3.1.12), encoded by SO_1362.
- NADP + Prephenate => NADPH + CO2 + p-hydroxyphenylpyruvate in the cytosol. Prephenate:NADP+ oxidoreductase(decarboxylating) (EC 1.3.1.13), encoded by SO_1362.
- H+ + Prephenate => H2O + CO2 + Phenylpyruvate in the cytosol. prephenate hydro lyase decarboxylating phenylpyruvate forming (EC 4.2.1.91), encoded by SO_1367.
- Oxaloacetate + Pretyrosine <=> L-Aspartate + Prephenate in the cytosol. L arogenate 2 oxoglutarate aminotransferase (EC 2.6.1.57, 2.6.1.78), encoded by SO_2350 or SO_0617.
- NADP + Shikimate <=> NADPH + H+ + 3-Dehydroshikimate in the cytosol. Shikimate NADP plus 3 oxidoreductase (EC 1.1.1.282), encoded by SO_0040.
- H2O + Phosphoenolpyruvate + D-Erythrose4-phosphate => Phosphate + DAHP in the cytosol. Phosphoenolpyruvate D erythrose 4 phosphate C 1 carboxyvinyltransferase phosphate hydrolysing 2 carboxy 2 oxoethyl forming (EC 2.5.1.54), encoded by SO_1367 and (SO_0756 or SO_1361 or SO_2646).
- DAHP => Phosphate + 5-Dehydroquinate in the cytosol. 2 Dehydro 3 deoxy D arabino heptonate 7 phosphate phosphate lyase cyclyzing (EC 4.2.3.4), encoded by SO_0287.
- 5-Dehydroquinate => H2O + 3-Dehydroshikimate in the cytosol. 3-Dehydroquinate hydro-lyase (EC 4.2.1.10), encoded by SO_0512.
- H+ + Pretyrosine => H2O + CO2 + L-Phenylalanine in the cytosol. L-arogenate hydro-lyase (decarboxylating; L-phenylalanine-forming) (EC 4.2.1.91), encoded by SO_1367.